Pathway: Metabolic pathways - Aciduliprofundum sp. MAR08-339 (part 2 of 3)
KEGG pathway acf01100
Organism: Aciduliprofundum sp. MAR08-339 (Prokaryotes > Archaea > Thermoplasmatota > Aciduliprofundum)
The steps and any description are KEGG's general ones. This genome's genes are matched to them by orthology.

De novo pyrimidine biosynthesis, glutamine (+ PRPP) => UMP (module M00051, partly present)
Step 4: (S)-Dihydroorotate <=> Orotate. (S)-Dihydroorotate + NAD+ <=> Orotate + H+ + NADH (R01869, EC 1.3.1.14). Catalysed by dihydroorotate dehydrogenase electron transfer subunit: AciM339_0239; dihydroorotate dehydrogenase (NAD+) catalytic subunit: AciM339_0238.
Step 5: Orotate + 5-Phospho-alpha-D-ribose 1-diphosphate <=> Orotidine 5'-phosphate. Orotidine 5'-phosphate + Diphosphate <=> Orotate + 5-Phospho-alpha-D-ribose 1-diphosphate (R01870, EC 2.4.2.10). Catalysed by orotate phosphoribosyltransferase: AciM339_1495.
Step 6: Orotidine 5'-phosphate <=> UMP. Orotidine 5'-phosphate <=> UMP + CO2 (R00965, EC 4.1.1.23). Catalysed by orotidine-5'-phosphate decarboxylase: AciM339_1466.

Incomplete reductive citrate cycle, acetyl-CoA => oxoglutarate (module M00620, partly present)
Step 1: Acetyl-CoA <=> Pyruvate. 2 Reduced ferredoxin + Acetyl-CoA + CO2 + 2 H+ <=> 2 Oxidized ferredoxin + Pyruvate + CoA (R01196, EC 1.2.7.1, 1.2.7.11). Catalysed by pyruvate ferredoxin oxidoreductase alpha subunit: AciM339_1068; pyruvate ferredoxin oxidoreductase beta subunit: AciM339_1069; pyruvate ferredoxin oxidoreductase delta subunit: AciM339_1067; pyruvate ferredoxin oxidoreductase gamma subunit: AciM339_1066; 2-oxoglutarate/2-oxoacid ferredoxin oxidoreductase subunit alpha: AciM339_0992; 2-oxoglutarate/2-oxoacid ferredoxin oxidoreductase subunit beta: AciM339_0991; 2-oxoisovalerate/pyruvate ferredoxin oxidoreductase gamma subunit: AciM339_0766.
Step 2: Pyruvate <=> Oxaloacetate. ATP + Pyruvate + HCO3- <=> ADP + Orthophosphate + Oxaloacetate (R00344, EC 6.4.1.1). Catalysed by pyruvate carboxylase subunit B: AciM339_1336.
Step 3: Oxaloacetate <=> (S)-Malate. Reaction R00342. No gene is listed for this step.
Step 4: (S)-Malate <=> Fumarate. (S)-Malate <=> Fumarate + H2O (R01082, EC 4.2.1.2). Catalysed by fumarate hydratase subunit alpha: AciM339_1146; fumarate hydratase subunit beta: AciM339_1147.
Step 5: Fumarate <=> Succinate. Reaction R10660. No gene is listed for this step.
Step 6: Succinate <=> Succinyl-CoA. ATP + Succinate + CoA <=> ADP + Orthophosphate + Succinyl-CoA (R00405, EC 6.2.1.5). Catalysed by succinyl-CoA synthetase alpha subunit: AciM339_1145; succinyl-CoA synthetase beta subunit: AciM339_1144.
Step 7: Succinyl-CoA <=> 2-Oxoglutarate. 2 Reduced ferredoxin + Succinyl-CoA + CO2 + 2 H+ <=> 2 Oxidized ferredoxin + 2-Oxoglutarate + CoA (R01197, EC 1.2.7.11, 1.2.7.3). Catalysed by 2-oxoglutarate/2-oxoacid ferredoxin oxidoreductase subunit alpha: AciM339_0992; 2-oxoglutarate/2-oxoacid ferredoxin oxidoreductase subunit beta: AciM339_0991; 2-oxoglutarate ferredoxin oxidoreductase subunit delta: AciM339_0993; 2-oxoglutarate ferredoxin oxidoreductase subunit gamma: AciM339_0990.

Pyrimidine deoxyribonucleotide biosynthesis, UDP => dTTP (module M00938, partly present)
Step 1: UDP <=> dUDP. Reaction R02018 (AciM339_0086, AciM339_1486), as in step 7 of module M00053.
Step 2: dUDP <=> dUTP. Reaction R02331 (AciM339_1327), as in step 8 of module M00053.
Step 3: dUTP <=> dUMP. Reaction R02100. No gene is listed for this step.
Step 4: dUMP <=> dTMP. 5,10-Methylenetetrahydrofolate + dUMP + NADPH + H+ <=> Tetrahydrofolate + dTMP + NADP+ (R06613, EC 2.1.1.148). Catalysed by thymidylate synthase (FAD): AciM339_0519.
Step 5: dTMP <=> dTDP. ATP + dTMP <=> ADP + dTDP (R02094, EC 2.7.4.9). Catalysed by dTMP kinase: AciM339_0591, AciM339_0808.
Step 6: dTDP <=> dTTP. ATP + dTDP <=> ADP + dTTP (R02093, EC 2.7.4.6). Catalysed by nucleoside-diphosphate kinase: AciM339_1327.

Riboflavin biosynthesis, fungi, GTP => riboflavin/FMN/FAD (module M00911, partly present)
Step 1: GTP <=> 2,5-Diamino-6-(5-phospho-D-ribosylamino)pyrimidin-4(3H)-one. Reaction R00425. No gene is listed for this step.
Step 2: 2,5-Diamino-6-(5-phospho-D-ribosylamino)pyrimidin-4(3H)-one => 2,5-Diamino-6-(5-phospho-D-ribitylamino)pyrimidin-4(3H)-one. 2,5-Diamino-6-(5-phospho-D-ribosylamino)pyrimidin-4(3H)-one + NADH + H+ <=> 2,5-Diamino-6-(5-phospho-D-ribitylamino)pyrimidin-4(3H)-one + NAD+ (R09375, EC 1.1.1.302). Catalysed by 2,5-diamino-6-(ribosylamino)-4(3H)-pyrimidinone 5'-phosphate reductase: AciM339_0632. Alternatively: 2,5-Diamino-6-(5-phospho-D-ribosylamino)pyrimidin-4(3H)-one + NADPH + H+ <=> 2,5-Diamino-6-(5-phospho-D-ribitylamino)pyrimidin-4(3H)-one + NADP+ (R09376, EC 1.1.1.302). Catalysed by 2,5-diamino-6-(ribosylamino)-4(3H)-pyrimidinone 5'-phosphate reductase: AciM339_0632.
Step 3: 2,5-Diamino-6-(5-phospho-D-ribitylamino)pyrimidin-4(3H)-one <=> 5-Amino-6-(5'-phospho-D-ribitylamino)uracil. Reaction R09377. No gene is listed for this step.
Step 4: 5-Amino-6-(5'-phospho-D-ribitylamino)uracil <=> 5-Amino-6-(1-D-ribitylamino)uracil. Reaction R07280. No gene is listed for this step.
Step 5: New starting compound: D-Ribulose 5-phosphate <=> L-3,4-Dihydroxybutan-2-one 4-phosphate. D-Ribulose 5-phosphate <=> L-3,4-Dihydroxybutan-2-one 4-phosphate + Formate (R07281, EC 4.1.99.12). Catalysed by 3,4-dihydroxy 2-butanone 4-phosphate synthase: AciM339_0316.
Step 6: 5-Amino-6-(1-D-ribitylamino)uracil + L-3,4-Dihydroxybutan-2-one 4-phosphate <=> 6,7-Dimethyl-8-(D-ribityl)lumazine. 5-Amino-6-(1-D-ribitylamino)uracil + L-3,4-Dihydroxybutan-2-one 4-phosphate <=> 6,7-Dimethyl-8-(D-ribityl)lumazine + 2 H2O + Orthophosphate (R04457, EC 2.5.1.78). Catalysed by 6,7-dimethyl-8-ribityllumazine synthase: AciM339_0319.
Step 7: 6,7-Dimethyl-8-(D-ribityl)lumazine <=> Riboflavin. 2 6,7-Dimethyl-8-(D-ribityl)lumazine <=> Riboflavin + 5-Amino-6-(1-D-ribitylamino)uracil (R00066, EC 2.5.1.9). Catalysed by riboflavin synthase: AciM339_0318.
Step 8: Riboflavin <=> FMN. Reaction R00549. No gene is listed for this step.
Step 9: FMN <=> FAD. ATP + FMN <=> Diphosphate + FAD (R00161, EC 2.7.7.2). Catalysed by FAD synthetase: AciM339_0317.

Guanine ribonucleotide biosynthesis, IMP => GDP,GTP (module M00050, partly present)
Step 1: IMP <=> Xanthosine 5'-phosphate. IMP + NAD+ + H2O <=> Xanthosine 5'-phosphate + NADH + H+ (R01130, EC 1.1.1.205). Catalysed by IMP dehydrogenase: AciM339_0729.
Step 2: Xanthosine 5'-phosphate <=> GMP. ATP + Xanthosine 5'-phosphate + Ammonia <=> AMP + Diphosphate + GMP (R01230, EC 6.3.5.2). Catalysed by GMP synthase (glutamine-hydrolysing): AciM339_0429, AciM339_0556. Alternatively: ATP + Xanthosine 5'-phosphate + L-Glutamine + H2O <=> AMP + Diphosphate + GMP + L-Glutamate (R01231, EC 6.3.5.2). Catalysed by GMP synthase (glutamine-hydrolysing): AciM339_0429, AciM339_0556.
Step 3: GMP <=> GDP. Reaction R00332. No gene is listed for this step.
Step 4: GDP <=> GTP. ATP + GDP <=> ADP + GTP (R00330, EC 2.7.4.6). Catalysed by nucleoside-diphosphate kinase: AciM339_1327.

PreQ1 biosynthesis, GTP => 7-Aminomethyl-7-deazaguanine (module M00988, partly present)
Step 1: GTP <=> Formamidopyrimidine nucleoside triphosphate. Reaction R00428. No gene is listed for this step.
Step 2: Formamidopyrimidine nucleoside triphosphate <=> 2,5-Diaminopyrimidine nucleoside triphosphate. Reaction R05046. No gene is listed for this step.
Step 3: 2,5-Diaminopyrimidine nucleoside triphosphate <=> 2,5-Diamino-6-(5'-triphosphoryl-3',4'-trihydroxy-2'-oxopentyl)-amino-4-oxopyrimidine. Reaction R05048. No gene is listed for this step.
Step 4: 2,5-Diamino-6-(5'-triphosphoryl-3',4'-trihydroxy-2'-oxopentyl)-amino-4-oxopyrimidine <=> 7,8-Dihydroneopterin 3'-triphosphate. Reaction R04639. No gene is listed for this step.
Step 5: 7,8-Dihydroneopterin 3'-triphosphate <=> 6-Carboxy-5,6,7,8-tetrahydropterin. 7,8-Dihydroneopterin 3'-triphosphate + H2O <=> 6-Carboxy-5,6,7,8-tetrahydropterin + Acetaldehyde + Triphosphate (R09959, EC 4.1.2.50). Catalysed by 6-pyruvoyltetrahydropterin/6-carboxytetrahydropterin synthase: AciM339_0377.
Step 6: 6-Carboxy-5,6,7,8-tetrahydropterin <=> 7-Carboxy-7-carbaguanine. 6-Carboxy-5,6,7,8-tetrahydropterin <=> 7-Carboxy-7-carbaguanine + Ammonia (R10002, EC 4.3.99.3). Catalysed by 7-carboxy-7-deazaguanine synthase: AciM339_1056.
Step 7: 7-Carboxy-7-carbaguanine <=> 7-Cyano-7-carbaguanine. 2 ATP + Ammonia + 7-Carboxy-7-carbaguanine <=> 2 AMP + 2 Diphosphate + 7-Cyano-7-carbaguanine (R09978, EC 6.3.4.20). Catalysed by 7-cyano-7-deazaguanine synthase: AciM339_0378.
Step 8: 7-Cyano-7-carbaguanine <=> 7-Aminomethyl-7-carbaguanine. 7-Aminomethyl-7-carbaguanine + 2 NADP+ <=> 7-Cyano-7-carbaguanine + 2 NADPH + 2 H+ (R07605, EC 1.7.1.13). Catalysed by 7-cyano-7-deazaguanine reductase: AciM339_0445.

Glycine cleavage system (module M00621, partly present)
Step 1: Glycine + Lipoylprotein <=> [Protein]-S8-aminomethyldihydrolipoyllysine + CO2 (R03425, EC 1.4.4.2). Catalysed by glycine cleavage system P protein (glycine dehydrogenase) subunit 1: AciM339_0362; glycine cleavage system P protein (glycine dehydrogenase) subunit 2: AciM339_0361.
Step 2: [Protein]-S8-aminomethyldihydrolipoyllysine + Tetrahydrofolate <=> Dihydrolipoylprotein + 5,10-Methylenetetrahydrofolate + Ammonia (R04125, EC 2.1.2.10). Catalysed by glycine cleavage system T protein (aminomethyltransferase): AciM339_0572.
Step 3: Dihydrolipoylprotein <=> Lipoylprotein. Reaction R03815. No gene is listed for this step.
Step 4: From the substrate of step 2: Glycine + Tetrahydrofolate <=> Ammonia + 5,10-Methylenetetrahydrofolate. Glycine + Tetrahydrofolate + NAD+ <=> 5,10-Methylenetetrahydrofolate + Ammonia + CO2 + NADH + H+ (R01221, EC 1.4.1.27). Catalysed by glycine cleavage system P protein (glycine dehydrogenase) subunit 1: AciM339_0362; glycine cleavage system P protein (glycine dehydrogenase) subunit 2: AciM339_0361; glycine cleavage system T protein (aminomethyltransferase): AciM339_0572; glycine cleavage system H protein: AciM339_1281.

Thiamine salvage pathway, HMP/HET => TMP (module M00899, partly present)
Step 1: 5-(2-Hydroxyethyl)-4-methylthiazole <=> 4-Methyl-5-(2-phosphooxyethyl)thiazole. Reaction R04448. No gene is listed for this step.
Step 2: New starting compound: 4-Amino-5-hydroxymethyl-2-methylpyrimidine <=> 4-Amino-2-methyl-5-(phosphooxymethyl)pyrimidine. ATP + 4-Amino-5-hydroxymethyl-2-methylpyrimidine <=> ADP + 4-Amino-2-methyl-5-(phosphooxymethyl)pyrimidine (R03471, EC 2.7.1.49). Catalysed by hydroxymethylpyrimidine/phosphomethylpyrimidine kinase: AciM339_1263.
Step 3: 4-Amino-2-methyl-5-(phosphooxymethyl)pyrimidine <=> 4-Amino-5-hydroxymethyl-2-methylpyrimidine diphosphate. Reaction R04509 (AciM339_1263), as in step 4 of module M00896.
Step 4: 4-Amino-5-hydroxymethyl-2-methylpyrimidine diphosphate + 4-Methyl-5-(2-phosphooxyethyl)thiazole <=> Thiamin monophosphate. 4-Amino-5-hydroxymethyl-2-methylpyrimidine diphosphate + 4-Methyl-5-(2-phosphooxyethyl)thiazole <=> Diphosphate + Thiamin monophosphate (R03223, EC 2.5.1.3). Catalysed by thiamine-phosphate pyrophosphorylase: AciM339_0939.

UDP-GalNAc biosynthesis, Fru-6P => UDP-GalNAc (module M01002, partly present)
Step 1: D-Fructose 6-phosphate <=> D-Glucosamine 6-phosphate. Reaction R00768 (AciM339_0779), as in step 1 of module M00909.
Step 2: D-Glucosamine 6-phosphate <=> D-Galactosamine 6-phosphate. Reaction R12220. No gene is listed for this step.
Step 3: D-Galactosamine 6-phosphate <=> alpha-D-Galactosamine 1-phosphate. Reaction R12221. No gene is listed for this step.
Step 4: alpha-D-Galactosamine 1-phosphate <=> N-Acetyl-alpha-D-galactosamine 1-phosphate. Acetyl-CoA + alpha-D-Galactosamine 1-phosphate <=> CoA + N-Acetyl-alpha-D-galactosamine 1-phosphate (R12242, EC 2.3.1.276). Catalysed by UDP-N-acetylglucosamine diphosphorylase / glucose-1-phosphate thymidylyltransferase / UDP-N-acetylgalactosamine diphosphorylase / glucosamine-1-phosphate N-acetyltransferase / galactosamine-1-phosphate N-acetyltransferase: AciM339_0783.
Step 5: N-Acetyl-alpha-D-galactosamine 1-phosphate <=> UDP-N-acetyl-D-galactosamine. UTP + N-Acetyl-alpha-D-galactosamine 1-phosphate <=> Diphosphate + UDP-N-acetyl-D-galactosamine (R10183, EC 2.7.7.83). Catalysed by UDP-N-acetylglucosamine diphosphorylase / glucose-1-phosphate thymidylyltransferase / UDP-N-acetylgalactosamine diphosphorylase / glucosamine-1-phosphate N-acetyltransferase / galactosamine-1-phosphate N-acetyltransferase: AciM339_0783.

Methionine degradation (module M00035, partly present)
Step 1: L-Methionine <=> S-Adenosyl-L-methionine. Orthophosphate + Diphosphate + S-Adenosyl-L-methionine <=> ATP + L-Methionine + H2O (R00177, EC 2.5.1.6). Catalysed by S-adenosylmethionine synthetase: AciM339_1248.
Step 2: S-Adenosyl-L-methionine <=> S-Adenosyl-L-homocysteine. Reaction R04858. No gene is listed for this step.
Step 3: S-Adenosyl-L-homocysteine <=> L-Homocysteine. S-Adenosyl-L-homocysteine + H2O <=> Adenosine + L-Homocysteine (R00192, EC 3.13.2.1). Catalysed by adenosylhomocysteinase: AciM339_1577.
Step 4: L-Serine + L-Homocysteine <=> L-Cystathionine. Reaction R01290. No gene is listed for this step.

Citrate cycle, first carbon oxidation, oxaloacetate => 2-oxoglutarate (module M00010, partly present)
Step 1: Oxaloacetate + Acetyl-CoA <=> Citrate. Citrate + CoA <=> Acetyl-CoA + H2O + Oxaloacetate (R00351, EC 2.3.3.5). Catalysed by 2-methylcitrate synthase: AciM339_1038.
Step 2: Citrate <=> Isocitrate. Reaction R01325 then R01900 or R01324. No gene is listed for this step.
Step 3: Isocitrate <=> 2-Oxoglutarate. Isocitrate + NAD+ <=> 2-Oxoglutarate + CO2 + NADH + H+ (R00709, EC 1.1.1.41). Catalysed by isocitrate dehydrogenase (NAD+): AciM339_1042.

Propanoyl-CoA metabolism, propanoyl-CoA => succinyl-CoA (module M00741, partly present)
Step 1: Propanoyl-CoA <=> (S)-Methylmalonyl-CoA. Reaction R01859. No gene is listed for this step.
Step 2: (S)-Methylmalonyl-CoA <=> (R)-Methylmalonyl-CoA. (R)-Methylmalonyl-CoA <=> (S)-Methylmalonyl-CoA (R02765, EC 5.1.99.1). Catalysed by methylmalonyl-CoA/ethylmalonyl-CoA epimerase: AciM339_1179.
Step 3: (R)-Methylmalonyl-CoA <=> Succinyl-CoA (R00833, EC 5.4.99.2). Catalysed by methylmalonyl-CoA mutase, N-terminal domain: AciM339_1180; methylmalonyl-CoA mutase, C-terminal domain: AciM339_1177.

Further reactions
Acetoacetyl-[acp] <=> (3R)-3-Hydroxybutanoyl-[acyl-carrier protein]. (3R)-3-Hydroxybutanoyl-[acyl-carrier protein] + NADP+ <=> Acetoacetyl-[acp] + NADPH + H+ (R04533, EC 1.1.1.100). Catalysed by 3-oxoacyl-[acyl-carrier protein] reductase: AciM339_0103, AciM339_0587, AciM339_0831, AciM339_1231.
3-Oxohexanoyl-[acp] <=> (3R)-3-Hydroxyhexanoyl-[acyl-carrier protein]. (3R)-3-Hydroxyhexanoyl-[acyl-carrier protein] + NADP+ <=> 3-Oxohexanoyl-[acp] + NADPH + H+ (R04953, EC 1.1.1.100). Catalysed by 3-oxoacyl-[acyl-carrier protein] reductase: AciM339_0103, AciM339_0587, AciM339_0831, AciM339_1231.
3-Oxooctanoyl-[acp] <=> (3R)-3-Hydroxyoctanoyl-[acyl-carrier protein]. (3R)-3-Hydroxyoctanoyl-[acyl-carrier protein] + NADP+ <=> 3-Oxooctanoyl-[acp] + NADPH + H+ (R04536, EC 1.1.1.100). Catalysed by 3-oxoacyl-[acyl-carrier protein] reductase: AciM339_0103, AciM339_0587, AciM339_0831, AciM339_1231.
3-Oxodecanoyl-[acp] <=> (3R)-3-Hydroxydecanoyl-[acyl-carrier protein]. (3R)-3-Hydroxydecanoyl-[acyl-carrier protein] + NADP+ <=> 3-Oxodecanoyl-[acp] + NADPH (R04534, EC 1.1.1.100). Catalysed by 3-oxoacyl-[acyl-carrier protein] reductase: AciM339_0103, AciM339_0587, AciM339_0831, AciM339_1231.
3-Oxododecanoyl-[acp] <=> (3R)-3-Hydroxydodecanoyl-[acyl-carrier protein]. (3R)-3-Hydroxydodecanoyl-[acyl-carrier protein] + NADP+ <=> 3-Oxododecanoyl-[acp] + NADPH + H+ (R04964, EC 1.1.1.100). Catalysed by 3-oxoacyl-[acyl-carrier protein] reductase: AciM339_0103, AciM339_0587, AciM339_0831, AciM339_1231.
3-Oxotetradecanoyl-[acp] <=> (3R)-3-Hydroxytetradecanoyl-[acyl-carrier protein]. (3R)-3-Hydroxytetradecanoyl-[acyl-carrier protein] + NADP+ <=> 3-Oxotetradecanoyl-[acp] + NADPH + H+ (R04566, EC 1.1.1.100). Catalysed by 3-oxoacyl-[acyl-carrier protein] reductase: AciM339_0103, AciM339_0587, AciM339_0831, AciM339_1231.
3-Oxohexadecanoyl-[acp] <=> (3R)-3-Hydroxypalmitoyl-[acyl-carrier protein]. (3R)-3-Hydroxypalmitoyl-[acyl-carrier protein] + NADP+ <=> 3-Oxohexadecanoyl-[acp] + NADPH + H+ (R04543, EC 1.1.1.100). Catalysed by 3-oxoacyl-[acyl-carrier protein] reductase: AciM339_0103, AciM339_0587, AciM339_0831, AciM339_1231.
3-Oxohexanoyl-CoA <=> Butanoyl-CoA + Acetyl-CoA. Acetyl-CoA + Butanoyl-CoA <=> CoA + 3-Oxohexanoyl-CoA (R01177, EC 2.3.1.9). Catalysed by acetyl-CoA C-acetyltransferase: AciM339_0717.
Dolichyl phosphate <=> N-Acetyl-D-glucosaminyldiphosphodolichol. UDP-N-acetyl-alpha-D-glucosamine + Dolichyl phosphate <=> UMP + N-Acetyl-D-glucosaminyldiphosphodolichol (R05969, EC 2.7.8.15). Catalysed by UDP-N-acetylglucosamine--dolichyl-phosphate N-acetylglucosaminephosphotransferase: AciM339_0813.
Pyruvate <=> Phosphoenolpyruvate. ATP + Pyruvate + Orthophosphate <=> AMP + Phosphoenolpyruvate + Diphosphate (R00206, EC 2.7.9.1). Catalysed by pyruvate, orthophosphate dikinase: AciM339_0686.
(2S)-Ethylmalonyl-CoA <=> (2R)-Ethylmalonyl-CoA (R09979, EC 5.1.99.1). Catalysed by methylmalonyl-CoA/ethylmalonyl-CoA epimerase: AciM339_1179.
2-Oxoglutarate <=> L-Glutamate. L-Glutamate + NADP+ + H2O <=> 2-Oxoglutarate + Ammonia + NADPH + H+ (R00248, EC 1.4.1.4). Catalysed by glutamate dehydrogenase (NADP+): AciM339_1347.
7,8-Dihydroneopterin <=> 6-(Hydroxymethyl)-7,8-dihydropterin. 7,8-Dihydroneopterin <=> Glycolaldehyde + 6-(Hydroxymethyl)-7,8-dihydropterin (R03504, EC 4.1.2.25). Catalysed by dihydroneopterin aldolase: AciM339_0769.
6-(Hydroxymethyl)-7,8-dihydropterin <=> 6-Hydroxymethyl-7,8-dihydropterin diphosphate. ATP + 6-(Hydroxymethyl)-7,8-dihydropterin <=> AMP + 6-Hydroxymethyl-7,8-dihydropterin diphosphate (R03503, EC 2.7.6.3). Catalysed by 2-amino-4-hydroxy-6-hydroxymethyldihydropteridine diphosphokinase: AciM339_1523.
6-(Hydroxymethyl)-7,8-dihydropterin <=> Dihydropteroate. 6-(Hydroxymethyl)-7,8-dihydropterin + 4-Aminobenzoate <=> Dihydropteroate + H2O (R03066, EC 2.5.1.15). Catalysed by dihydropteroate synthase: AciM339_0065.
6-Hydroxymethyl-7,8-dihydropterin diphosphate <=> Dihydropteroate. 6-Hydroxymethyl-7,8-dihydropterin diphosphate + 4-Aminobenzoate <=> Diphosphate + Dihydropteroate (R03067, EC 2.5.1.15). Catalysed by dihydropteroate synthase: AciM339_0065.
Dihydropteroate <=> Dihydrofolate. ATP + Dihydropteroate + L-Glutamate <=> ADP + Orthophosphate + Dihydrofolate (R02237, EC 6.3.2.12, 6.3.2.17). Catalysed by dihydrofolate synthase / folylpolyglutamate synthase: AciM339_1579.
5'-Methylthioadenosine <=> S-Methyl-5-thio-D-ribose 1-phosphate. 5'-Methylthioadenosine + Orthophosphate <=> Adenine + S-Methyl-5-thio-D-ribose 1-phosphate (R01402, EC 2.4.2.28). Catalysed by 5'-methylthioadenosine phosphorylase: AciM339_0357.
S-Methyl-5-thio-D-ribose 1-phosphate <=> S-Methyl-5-thio-D-ribulose 1-phosphate (R04420, EC 5.3.1.23). Catalysed by methylthioribose-1-phosphate isomerase: AciM339_1573.
L-2-Aminoadipate <=> 2-Oxoadipate. L-2-Aminoadipate + 2-Oxoglutarate <=> 2-Oxoadipate + L-Glutamate (R01939, EC 2.6.1.39). Catalysed by 2-aminoadipate transaminase: AciM339_1072.
Hydroxypyruvate <=> D-Glycerate. D-Glycerate + NAD+ <=> Hydroxypyruvate + NADH + H+ (R01388, EC 1.1.1.26). Catalysed by glyoxylate reductase: AciM339_0056.
D-Glycerate <=> 2-Phospho-D-glycerate. D-Glycerate + ATP <=> 2-Phospho-D-glycerate + ADP (R08572, EC 2.7.1.165). Catalysed by glycerate 2-kinase: AciM339_0441.
alpha-D-Glucose 6-phosphate <=> beta-D-Glucose 6-phosphate (R02739, EC 5.3.1.9). Catalysed by glucose-6-phosphate isomerase, archaeal: AciM339_0456.
L-Glutamate <=> L-Glutamyl-tRNA(Glu). tRNA(Glu) + L-Glutamate + ATP <=> L-Glutamyl-tRNA(Glu) + Diphosphate + AMP (R05578, EC 6.1.1.17). Catalysed by glutamyl-tRNA synthetase: AciM339_0958.
2-Phosphoglycolate <=> Glycolate. 2-Phosphoglycolate + H2O <=> Glycolate + Orthophosphate (R01334, EC 3.1.3.18). Catalysed by phosphoglycolate phosphatase: AciM339_0480; phosphoglycolate phosphatase: AciM339_1520.
Glyoxylate + L-Glutamate <=> 2-Oxoglutarate + Glycine. Glycine + 2-Oxoglutarate <=> Glyoxylate + L-Glutamate (R00372, EC 2.6.1.-). Catalysed by 2-aminoadipate transaminase: AciM339_1072; glyoxylate aminotransferase: AciM339_0118.
Glyoxylate <=> Glycine. L-Alanine + Glyoxylate <=> Pyruvate + Glycine (R00369, EC 2.6.1.-). Catalysed by 2-aminoadipate transaminase: AciM339_1072; glyoxylate aminotransferase: AciM339_0118.
3-Ketoglutaryl-[acp] methyl ester <=> 3-Hydroxyglutaryl-[acp] methyl ester. 3-Ketoglutaryl-[acp] methyl ester + NADPH + H+ <=> 3-Hydroxyglutaryl-[acp] methyl ester + NADP+ (R10116, EC 1.1.1.100). Catalysed by 3-oxoacyl-[acyl-carrier protein] reductase: AciM339_0103, AciM339_0587, AciM339_0831, AciM339_1231.
3-Ketopimeloyl-[acp] methyl ester <=> 3-Hydroxypimeloyl-[acp] methyl ester. 3-Ketopimeloyl-[acp] methyl ester + NADPH + H+ <=> 3-Hydroxypimeloyl-[acp] methyl ester + NADP+ (R10120, EC 1.1.1.100). Catalysed by 3-oxoacyl-[acyl-carrier protein] reductase: AciM339_0103, AciM339_0587, AciM339_0831, AciM339_1231.
Adenylyl-[sulfur-carrier protein] <=> Thiocarboxy-[sulfur-carrier protein]. [Enzyme]-S-sulfanylcysteine + Adenylyl-[sulfur-carrier protein] + Reduced acceptor <=> AMP + Thiocarboxy-[sulfur-carrier protein] + [Enzyme]-cysteine + Acceptor (R07461, EC 2.8.1.4). Catalysed by tRNA uracil 4-sulfurtransferase: AciM339_1437.
4-Hydroxy-3-polyprenylbenzoate <=> 2-Polyprenylphenol. 2-Polyprenylphenol + CO2 <=> 4-Hydroxy-3-polyprenylbenzoate (R04985, EC 4.1.1.98). Catalysed by flavin prenyltransferase: AciM339_0360.
N-Succinyl-LL-2,6-diaminoheptanedioate <=> LL-2,6-Diaminoheptanedioate. N-Succinyl-LL-2,6-diaminoheptanedioate + H2O <=> Succinate + LL-2,6-Diaminoheptanedioate (R02734, EC 3.5.1.18). Catalysed by succinyl-diaminopimelate desuccinylase: AciM339_1065.
Cob(II)yrinate a,c diamide <=> Adenosyl cobyrinate a,c diamide. 2 ATP + 2 Cob(II)yrinate a,c diamide + [Reduced NADPH---hemoprotein reductase] <=> 2 Triphosphate + 2 Adenosyl cobyrinate a,c diamide + [Oxidized NADPH---hemoprotein reductase] (R12184, EC 2.5.1.17). Catalysed by cob(I)alamin adenosyltransferase: AciM339_1365.
Oxaloacetate + Propanoyl-CoA <=> 2-Methylcitrate. 2-Methylcitrate + CoA <=> Propanoyl-CoA + Oxaloacetate + H2O (R00931, EC 2.3.3.5). Catalysed by 2-methylcitrate synthase: AciM339_1038.
D-Mannose 6-phosphate <=> D-Mannose 1-phosphate (R01818, EC 5.4.2.8). Catalysed by phosphomannomutase / phosphoglucomutase: AciM339_0862, AciM339_1571.
Oxaloacetate <=> L-Aspartate. L-Aspartate + 2-Oxoglutarate <=> Oxaloacetate + L-Glutamate (R00355, EC 2.6.1.1). Catalysed by aspartate aminotransferase: AciM339_0461, AciM339_0622.
Coenzyme M 7-mercaptoheptanoylthreonine-phosphate heterodisulfide <=> Coenzyme B + Coenzyme M. Coenzyme B + Coenzyme M + 2 Oxidized ferredoxin <=> Coenzyme M 7-mercaptoheptanoylthreonine-phosphate heterodisulfide + 2 Reduced ferredoxin + 2 H+ (R11931, EC 1.8.7.3). Catalysed by heterodisulfide reductase subunit A2: AciM339_1135, AciM339_1136; heterodisulfide reductase subunit B2: AciM339_1134; heterodisulfide reductase subunit C2: AciM339_1133.
Coenzyme M 7-mercaptoheptanoylthreonine-phosphate heterodisulfide <=> Coenzyme B + Coenzyme M. Coenzyme M 7-mercaptoheptanoylthreonine-phosphate heterodisulfide + Dihydromethanophenazine <=> Coenzyme B + Coenzyme M + Methanophenazine (R04540, EC 1.8.98.1). Catalysed by heterodisulfide reductase subunit D: AciM339_1141.
Coenzyme M 7-mercaptoheptanoylthreonine-phosphate heterodisulfide <=> Coenzyme B + Coenzyme M. Coenzyme B + Coenzyme M + 2 Coenzyme F420 + 2 Reduced ferredoxin + 2 H+ <=> Coenzyme M 7-mercaptoheptanoylthreonine-phosphate heterodisulfide + 2 Reduced coenzyme F420 + 2 Oxidized ferredoxin (R11928, EC 1.8.98.4). Catalysed by heterodisulfide reductase subunit A2: AciM339_1135, AciM339_1136; heterodisulfide reductase subunit B2: AciM339_1134; heterodisulfide reductase subunit C2: AciM339_1133.
Coenzyme M 7-mercaptoheptanoylthreonine-phosphate heterodisulfide <=> Coenzyme B + Coenzyme M. Coenzyme B + Coenzyme M + 2 Reduced ferredoxin + 2 H+ <=> Coenzyme M 7-mercaptoheptanoylthreonine-phosphate heterodisulfide + 2 Oxidized ferredoxin + 2 Hydrogen (R11943, EC 1.8.98.5). Catalysed by heterodisulfide reductase subunit A2: AciM339_1135, AciM339_1136; heterodisulfide reductase subunit B2: AciM339_1134; heterodisulfide reductase subunit C2: AciM339_1133; F420-non-reducing hydrogenase iron-sulfur subunit: AciM339_1137.
Coenzyme M 7-mercaptoheptanoylthreonine-phosphate heterodisulfide <=> Coenzyme B + Coenzyme M. Coenzyme B + Coenzyme M + 2 Reduced ferredoxin + 2 CO2 + 2 H+ <=> Coenzyme M 7-mercaptoheptanoylthreonine-phosphate heterodisulfide + 2 Oxidized ferredoxin + 2 Formate (R11944, EC 1.8.98.6). Catalysed by formate dehydrogenase (coenzyme F420) beta subunit: AciM339_1138; heterodisulfide reductase subunit A2: AciM339_1135, AciM339_1136; heterodisulfide reductase subunit B2: AciM339_1134; heterodisulfide reductase subunit C2: AciM339_1133; F420-non-reducing hydrogenase iron-sulfur subunit: AciM339_1137.
N-Acetyl-L-citrulline <=> L-Citrulline. N-Acetyl-L-citrulline + H2O <=> Acetate + L-Citrulline (R09107, EC 3.5.1.16). Catalysed by acetylornithine deacetylase: AciM339_0876.
7,8-Dihydroneopterin 3'-triphosphate <=> 6-Pyruvoyltetrahydropterin. 7,8-Dihydroneopterin 3'-triphosphate <=> 6-Pyruvoyltetrahydropterin + Triphosphate (R04286, EC 4.2.3.12). Catalysed by 6-pyruvoyltetrahydropterin/6-carboxytetrahydropterin synthase: AciM339_0377.
L-Tyrosine <=> Tyramine. L-Tyrosine <=> Tyramine + CO2 (R00736, EC 4.1.1.25). Catalysed by tyrosine decarboxylase / aspartate 1-decarboxylase: AciM339_1070.
Ammonia <=> L-Glutamine. ATP + L-Glutamate + Ammonia <=> ADP + Orthophosphate + L-Glutamine (R00253, EC 6.3.1.2). Catalysed by glutamine synthetase: AciM339_1071, AciM339_1533.
Carbamoyl phosphate <=> L-Citrulline. Carbamoyl phosphate + L-Ornithine <=> Orthophosphate + L-Citrulline (R01398, EC 2.1.3.3). Catalysed by ornithine carbamoyltransferase: AciM339_0890.
N-Acetylornithine <=> L-Ornithine. N-Acetylornithine + H2O <=> Acetate + L-Ornithine (R00669, EC 3.5.1.16). Catalysed by acetylornithine deacetylase: AciM339_0876.
D-Glyceraldehyde <=> D-Glycerate. D-Glyceraldehyde + H2O + Oxidized ferredoxin <=> D-Glycerate + H+ + Reduced ferredoxin (R08571, EC 1.2.7.5). Catalysed by aldehyde:ferredoxin oxidoreductase: AciM339_0264, AciM339_0621, AciM339_1442, AciM339_1502.
L-Tyrosine <=> 3-(4-Hydroxyphenyl)pyruvate. L-Tyrosine + 2-Oxoglutarate <=> 3-(4-Hydroxyphenyl)pyruvate + L-Glutamate (R00734, EC 2.6.1.1). Catalysed by aspartate aminotransferase: AciM339_0461, AciM339_0622.
L-Aspartate <=> beta-Alanine. L-Aspartate <=> beta-Alanine + CO2 (R00489, EC 4.1.1.11). Catalysed by tyrosine decarboxylase / aspartate 1-decarboxylase: AciM339_1070.
O-Phospho-L-homoserine <=> L-Threonine. O-Phospho-L-homoserine + H2O <=> L-Threonine + Orthophosphate (R01466, EC 4.2.3.1). Catalysed by threonine synthase: AciM339_0401.
L-Serine <=> Pyruvate. L-Serine <=> Pyruvate + Ammonia (R00220, EC 4.3.1.17). Catalysed by L-serine dehydratase: AciM339_0844, AciM339_0845.
D-Glucose 1-phosphate <=> dTDP-glucose. dTTP + D-Glucose 1-phosphate <=> Diphosphate + dTDP-glucose (R02328, EC 2.7.7.24). Catalysed by glucose-1-phosphate thymidylyltransferase: AciM339_0778, AciM339_1487; UDP-N-acetylglucosamine diphosphorylase / glucose-1-phosphate thymidylyltransferase / UDP-N-acetylgalactosamine diphosphorylase / glucosamine-1-phosphate N-acetyltransferase / galactosamine-1-phosphate N-acetyltransferase: AciM339_0783.
UDP-2-acetamido-3-amino-2,3-dideoxy-alpha-D-glucuronate <=> UDP-2,3-diacetamido-2,3-dideoxy-alpha-D-glucuronate. Acetyl-CoA + UDP-2-acetamido-3-amino-2,3-dideoxy-alpha-D-glucuronate <=> CoA + UDP-2,3-diacetamido-2,3-dideoxy-alpha-D-glucuronate (R10100, EC 2.3.1.201). Catalysed by UDP-2-acetamido-3-amino-2,3-dideoxy-glucuronate N-acetyltransferase: AciM339_0816.
UDP-2,3-diacetamido-2,3-dideoxy-alpha-D-glucuronate <=> UDP-2,3-diacetamido-2,3-dideoxy-alpha-D-mannuronate (R09600, EC 5.1.3.23). Catalysed by UDP-GlcNAc3NAcA epimerase: AciM339_0818.
1D-myo-Inositol 3-phosphate <=> myo-Inositol. 1D-myo-Inositol 3-phosphate + H2O <=> myo-Inositol + Orthophosphate (R01187, EC 3.1.3.25). Catalysed by myo-inositol-1(or 4)-monophosphatase: AciM339_0972.
3'-Phosphoadenylyl sulfate <=> Sulfite. Thioredoxin + 3'-Phosphoadenylyl sulfate <=> Thioredoxin disulfide + Sulfite + Adenosine 3',5'-bisphosphate (R02021, EC 1.8.4.8). Catalysed by phosphoadenosine phosphosulfate reductase: AciM339_0061, AciM339_1353, AciM339_1530.
(R)-2-Methylmalate <=> 2-Methylmaleate. (R)-2-Methylmalate <=> 2-Methylmaleate + H2O (R03896, EC 4.2.1.35). Catalysed by 3-isopropylmalate/(R)-2-methylmalate dehydratase large subunit: AciM339_0366, AciM339_0919, AciM339_1039; 3-isopropylmalate/(R)-2-methylmalate dehydratase small subunit: AciM339_0849, AciM339_0920, AciM339_1040.
2-Methylmaleate <=> D-erythro-3-Methylmalate. 2-Methylmaleate + H2O <=> D-erythro-3-Methylmalate (R03898, EC 4.2.1.35). Catalysed by 3-isopropylmalate/(R)-2-methylmalate dehydratase large subunit: AciM339_0366, AciM339_0919, AciM339_1039; 3-isopropylmalate/(R)-2-methylmalate dehydratase small subunit: AciM339_0849, AciM339_0920, AciM339_1040.
UDP-alpha-D-galactose <=> UDP-glucose. UDP-glucose <=> UDP-alpha-D-galactose (R00291, EC 5.1.3.2). Catalysed by UDP-glucose 4-epimerase: AciM339_0787, AciM339_0904.
Guanine <=> Xanthine. Guanine + H2O <=> Xanthine + Ammonia (R01676, EC 3.5.4.3). Catalysed by guanine deaminase: AciM339_1037.
